A KEGG organism pathway
Organism: Mycoplasmoides pneumoniae M129 (Prokaryotes > Bacteria > Mycoplasmatota > Mycoplasmoides)
Projected from a reference pathway through KEGG orthologs, so not all of it need apply to this organism.

[Reactions]
Inosine <=> Hypoxanthine. Inosine + Orthophosphate <=> Hypoxanthine + alpha-D-Ribose 1-phosphate (R01863, EC 2.4.2.1). Catalysed by purine-nucleoside phosphorylase: deoD (MPN_062).
AMP <=> ADP. ATP + AMP <=> 2 ADP (R00127, EC 2.7.4.3). Catalysed by adenylate kinase: adk (MPN_185).
GMP <=> GDP. ATP + GMP <=> ADP + GDP (R00332, EC 2.7.4.8). Catalysed by guanylate kinase: gmk (MPN_246).
Guanosine <=> Guanine. Guanosine + Orthophosphate <=> Guanine + alpha-D-Ribose 1-phosphate (R02147, EC 2.4.2.1). Catalysed by purine-nucleoside phosphorylase: deoD.
D-Ribose 5-phosphate => 5-Phospho-alpha-D-ribose 1-diphosphate. ATP + D-Ribose 5-phosphate <=> AMP + 5-Phospho-alpha-D-ribose 1-diphosphate (R01049, EC 2.7.6.1). Catalysed by ribose-phosphate pyrophosphokinase: prs (MPN_073).
1-(5'-Phosphoribosyl)-5-amino-4-imidazolecarboxamide <=> 5-Amino-4-imidazolecarboxyamide. 1-(5'-Phosphoribosyl)-5-amino-4-imidazolecarboxamide + Diphosphate <=> 5-Amino-4-imidazolecarboxyamide + 5-Phospho-alpha-D-ribose 1-diphosphate (R04378, EC 2.4.2.7). Catalysed by adenine phosphoribosyltransferase: apt (MPN_395).
Hypoxanthine => IMP. IMP + Diphosphate <=> Hypoxanthine + 5-Phospho-alpha-D-ribose 1-diphosphate (R01132, EC 2.4.2.8). Catalysed by hypoxanthine phosphoribosyltransferase: hpt (MPN_672).
Adenine <=> Deoxyadenosine. Deoxyadenosine + Orthophosphate <=> Adenine + 2-Deoxy-D-ribose 1-phosphate (R02557, EC 2.4.2.1). Catalysed by purine-nucleoside phosphorylase: deoD.
dAMP <=> dADP. ATP + dAMP <=> ADP + dADP (R01547, EC 2.7.4.3). Catalysed by adenylate kinase: adk.
Deoxyinosine <=> Hypoxanthine. Deoxyinosine + Orthophosphate <=> Hypoxanthine + 2-Deoxy-D-ribose 1-phosphate (R02748, EC 2.4.2.1). Catalysed by purine-nucleoside phosphorylase: deoD.
AMP <=> Adenine. AMP + Diphosphate <=> Adenine + 5-Phospho-alpha-D-ribose 1-diphosphate (R00190, EC 2.4.2.7). Catalysed by adenine phosphoribosyltransferase: apt.
Adenosine <=> Adenine. Adenosine + Orthophosphate <=> Adenine + alpha-D-Ribose 1-phosphate (R01561, EC 2.4.2.1). Catalysed by purine-nucleoside phosphorylase: deoD.
Xanthine => Xanthosine 5'-phosphate. Xanthosine 5'-phosphate + Diphosphate <=> Xanthine + 5-Phospho-alpha-D-ribose 1-diphosphate (R02142, EC 2.4.2.8). Catalysed by hypoxanthine phosphoribosyltransferase: hpt.
Xanthosine <=> Xanthine. Xanthosine + Orthophosphate <=> Xanthine + alpha-D-Ribose 1-phosphate (R02297, EC 2.4.2.1). Catalysed by purine-nucleoside phosphorylase: deoD.
Carbamoyl phosphate => HCO3- + Ammonia. ATP + Ammonia + HCO3- <=> ADP + Carbamoyl phosphate + H2O (R00150, EC 2.7.2.2). Catalysed by carbamate kinase: arcC (MPN_307).
ADP => dADP. dADP + Thioredoxin disulfide + H2O <=> Thioredoxin + ADP (R02017, EC 1.17.4.1). Catalysed by ribonucleoside-diphosphate reductase alpha chain: nrdE (MPN_324); ribonucleoside-diphosphate reductase beta chain: nrdF (MPN_322).
Guanine => GMP. GMP + Diphosphate <=> Guanine + 5-Phospho-alpha-D-ribose 1-diphosphate (R01229, EC 2.4.2.8). Catalysed by hypoxanthine phosphoribosyltransferase: hpt.
GDP => dGDP. dGDP + Thioredoxin disulfide + H2O <=> GDP + Thioredoxin (R02019, EC 1.17.4.1). Catalysed by ribonucleoside-diphosphate reductase alpha chain: nrdE; ribonucleoside-diphosphate reductase beta chain: nrdF.
dGMP <=> dGDP. ATP + dGMP <=> ADP + dGDP (R02090, EC 2.7.4.8). Catalysed by guanylate kinase: gmk.
dZMP => dZDP. dZMP + ATP <=> dZDP + ADP (R12852, EC 2.7.4.8). Catalysed by guanylate kinase: gmk.
Deoxyguanosine <=> Guanine. Deoxyguanosine + Orthophosphate <=> Guanine + 2-Deoxy-D-ribose 1-phosphate (R01969, EC 2.4.2.1). Catalysed by purine-nucleoside phosphorylase: deoD.
GTP => Guanosine 3'-diphosphate 5'-triphosphate. ATP + GTP <=> AMP + Guanosine 3'-diphosphate 5'-triphosphate (R00429, EC 2.7.6.5). Catalysed by GTP diphosphokinase / guanosine-3',5'-bis(diphosphate) 3'-diphosphatase: spoT (MPN_397).
Guanosine 3',5'-bis(diphosphate) <=> GDP. Guanosine 3',5'-bis(diphosphate) + H2O <=> GDP + Diphosphate (R00336, EC 3.1.7.2). Catalysed by GTP diphosphokinase / guanosine-3',5'-bis(diphosphate) 3'-diphosphatase: spoT.
2',3'-Cyclic AMP => 3'-AMP. 2',3'-Cyclic AMP + H2O <=> 3'-AMP (R03537, EC 3.1.4.16). Catalysed by 2',3'-cyclic-nucleotide 2'-phosphodiesterase: MPN_349.
2',3'-Cyclic GMP => Guanosine 3'-phosphate. 2',3'-Cyclic GMP + H2O <=> Guanosine 3'-phosphate (R05135, EC 3.1.4.16). Catalysed by 2',3'-cyclic-nucleotide 2'-phosphodiesterase: MPN_349.

This pathway is Purine metabolism - Mycoplasmoides pneumoniae M129.
KEGG pathway mpn00230
Class: Metabolism > Nucleotide metabolism

[Modules complete in this genome]
PRPP biosynthesis, ribose-5P => PRPP (M00005)
